Pathway: Nucleotide excision repair - Rickettsia rickettsii R
KEGG pathway rrr03420
Organism: Rickettsia rickettsii R (Prokaryotes > Bacteria > Alphaproteobacteria > Rickettsia)
The steps and any description are KEGG's general ones. This genome's genes are matched to them by orthology.
Class: Genetic Information Processing > Replication and repair

Nucleotide excision repair (NER) is a mechanism to recognize and repair bulky DNA damage caused by compounds, environmental carcinogens, and exposure to UV-light. In humans hereditary defects in the NER pathway are linked to at least three diseases: xeroderma pigmentosum (XP), Cockayne syndrome (CS), and trichothiodystrophy (TTD). The repair of damaged DNA involves at least 30 polypeptides within two different sub-pathways of NER known as transcription-coupled repair (TCR-NER) and global genome repair (GGR-NER). TCR refers to the expedited repair of lesions located in the actively transcribed strand of genes by RNA polymerase II (RNAP II). In GGR-NER the first step of damage recognition involves XPC-hHR23B complex together with XPE complex (in prokaryotes, uvrAB complex). The following steps of GGR-NER and TCR-NER are similar.

[Genes]
- RRR_01455: excinuclease ABC subunit B [K03702]
- RRR_03345: DNA helicase II [K03657; EC 5.6.2.4]
- RRR_04490: excinuclease ABC subunit C [K03703]
- RRR_04700: transcription-repair coupling factor [K03723; EC 5.6.2.4]
- RRR_05700: NAD-dependent DNA ligase LigA [K01972; EC 6.5.1.2]
- RRR_06645: excinuclease ABC subunit A [K03701]

[Related pathways]
- RNA polymerase
